One subsystem of blankName (saracardoso/Metabolic_Models), a genome-scale metabolic model of Homo sapiens: 4034 reactions and 586 genes (part 19 of 21).

reaction | equation | compartment | EC | gene rule | PMID
Cytidine Transport in via Proton Symport, Reversible | cytidine [extracellular] + H+ [extracellular] => cytidine [cytosol] + H+ [cytosol] | several | - | SLC28A3 | - Closed in the default model.
MAR05008 | deoxyuridine [cytosol] <=> deoxyuridine [extracellular] | several | - | SLC29A1 or SLC29A2 | 12838422, 12006583, 14747464, 16595656, 17187757, 17279066, 7479738
MAR06352 | deoxyuridine [extracellular] + Na+ [extracellular] => deoxyuridine [cytosol] + Na+ [cytosol] | several | - | SLC28A2 or SLC28A1 or SLC28A3 | 12856181, 10772724 Closed in the default model.
MAR08868 | deoxyuridine [cytosol] => deoxyuridine [nucleus] | several | - | - | - Closed in the default model.
MAR06362 | deoxyuridine [extracellular] + 2 Na+ [extracellular] => deoxyuridine [cytosol] + 2 Na+ [cytosol] | several | - | SLC28A3 | 12856181 Closed in the default model.
MAR05013 | spermine [cytosol] <=> spermine [extracellular] | several | - | SLC22A1 | 1526979
Spermine Transport via Proton Antiport | H+ [cytosol] + spermine [extracellular] => H+ [extracellular] + spermine [cytosol] | several | - | - | 21749716 Closed in the default model.
MAR05021 | ascorbate [extracellular] + Na+ [extracellular] => ascorbate [cytosol] + Na+ [cytosol] | several | - | SLC23A2 or SLC23A1 | 14977409
MAR08618 | ascorbate [cytosol] <=> ascorbate [extracellular] | several | - | - | -
MAR06275 | ascorbate [extracellular] + 2 Na+ [extracellular] => ascorbate [cytosol] + 2 Na+ [cytosol] | several | - | SLC23A2 or SLC23A1 | 12845532
Transport of L-Ascorbate by Svct1 Or Svct2 Transporter | ascorbate [extracellular] + ATP [cytosol] + H2O [cytosol] + 2 Na+ [extracellular] => ADP [cytosol] + ascorbate [cytosol] + H+ [cytosol] + 2 Na+ [cytosol] + Pi [cytosol] | several | - | SLC23A2 or SLC23A1 | 18094143, 11396616, 17222174
MAR05035 | uridine [cytosol] => uridine [extracellular] | several | - | SLC29A1 or SLC29A2 | 12838422, 12006583, 14747464, 16595656, 17187757, 17279066, 7479738 Closed in the default model.
MAR06351 | Na+ [extracellular] + uridine [extracellular] => Na+ [cytosol] + uridine [cytosol] | several | - | SLC28A2 or SLC28A1 | 12856181, 10772724 Closed in the default model.
MAR07719 | uridine [cytosol] => uridine [mitochondria] | several | - | SLC29A1 | - Closed in the default model.
MAR08862 | uridine [cytosol] => uridine [nucleus] | several | - | - | - Closed in the default model.
MAR07718 | uridine [cytosol] => uridine [lysosome] | several | - | SLC29A3 | - Closed in the default model.
MAR06358 | 2 Na+ [extracellular] + uridine [extracellular] => 2 Na+ [cytosol] + uridine [cytosol] | several | - | SLC28A3 | 12856181 Closed in the default model.
Uridine Transport in via Proton Symport Reversible | H+ [extracellular] + uridine [extracellular] => H+ [cytosol] + uridine [cytosol] | several | - | SLC28A3 | - Closed in the default model.
MAR05039 | deoxyadenosine [extracellular] + Na+ [extracellular] => deoxyadenosine [cytosol] + Na+ [cytosol] | several | - | SLC28A1 | 12856181, 10772724 Closed in the default model.
MAR06367 | deoxyadenosine [cytosol] => deoxyadenosine [extracellular] | several | - | SLC29A1 or SLC29A2 | 12838422, 12006583, 14747464, 16595656, 17187757, 17279066, 7479738 Closed in the default model.
MAR06363 | deoxyadenosine [extracellular] + 2 Na+ [extracellular] => deoxyadenosine [cytosol] + 2 Na+ [cytosol] | several | - | SLC28A3 | 12856181 Closed in the default model.
MAR05040 | deoxycytidine [extracellular] + Na+ [extracellular] => deoxycytidine [cytosol] + Na+ [cytosol] | several | - | SLC28A1 | 12856181, 10772724 Closed in the default model.
MAR06368 | deoxycytidine [cytosol] <=> deoxycytidine [extracellular] | several | - | SLC29A1 or SLC29A2 | 12838422, 12006583, 14747464, 16595656, 17187757, 17279066, 7479738
MAR06364 | deoxycytidine [extracellular] + 2 Na+ [extracellular] => deoxycytidine [cytosol] + 2 Na+ [cytosol] | several | - | SLC28A3 | 12856181 Closed in the default model.
MAR08475 | deoxycytidine [cytosol] <=> deoxycytidine [mitochondria] | several | - | SLC29A1 or SLC29A2 | 12838422, 12006583, 14747464, 16595656, 17187757, 17279066, 7479738
MAR08476 | deoxycytidine [cytosol] <=> deoxycytidine [nucleus] | several | - | SLC29A1 or SLC29A2 | 12838422, 12006583, 14747464, 16595656, 17187757, 17279066, 7479738
MAR05041 | deoxyguanosine [extracellular] + Na+ [extracellular] => deoxyguanosine [cytosol] + Na+ [cytosol] | several | - | SLC28A2 | 12856181, 10772724 Closed in the default model.
MAR06366 | deoxyguanosine [cytosol] => deoxyguanosine [extracellular] | several | - | SLC29A1 or SLC29A2 | 12838422, 12006583, 14747464, 16595656, 17187757, 17279066, 7479738 Closed in the default model.
MAR06359 | deoxyguanosine [extracellular] + 2 Na+ [extracellular] => deoxyguanosine [cytosol] + 2 Na+ [cytosol] | several | - | SLC28A3 | 12856181 Closed in the default model.
MAR04997 | deoxyguanosine [cytosol] => deoxyguanosine [mitochondria] | several | - | SLC29A1 or SLC29A2 | 12006583, 16595656, 17187757, 3566277 Closed in the default model.
MAR05444 | ATP [cytosol] + H2O [cytosol] + S-glutathionyl-2-4-dinitrobenzene [cytosol] => ADP [cytosol] + H+ [cytosol] + Pi [cytosol] + S-glutathionyl-2-4-dinitrobenzene [extracellular] | several | - | ABCC5 | - Closed in the default model.
MAR05445 | ATP [cytosol] + H2O [cytosol] + S-glutathionyl-ethacrynic acid [cytosol] => ADP [cytosol] + H+ [cytosol] + Pi [cytosol] + S-glutathionyl-ethacrynic acid [extracellular] | several | - | ABCC5 | - Closed in the default model.
MAR05987 | Fe2+ [extracellular] + H+ [extracellular] => Fe2+ [cytosol] + H+ [cytosol] | several | - | SLC11A1 or SLC11A2 or SLC40A1 | 14530970
MAR09197 | Fe2+ [cytosol] => Fe2+ [extracellular] | several | - | SLC40A1 | - Closed in the default model.
MAR05420 | Fe2+ [cytosol] => Fe2+ [mitochondria] | several | - | SLC25A37 or SLC25A28 | -
Transport of Iron (Fe2+), Mitochondrial | Fe2+ [cytosol] + H+ [inner mitochondria] => Fe2+ [mitochondria] + H+ [mitochondria] | several | - | - | 10383398, 12755454 Closed in the default model.
MAR05989 | H+ [extracellular] + zinc [extracellular] => H+ [cytosol] + zinc [cytosol] | several | - | SLC7A6 or SLC39A14 or SLC11A2 or SLC39A8 or SLC39A5 or SLC39A6 or SLC39A3 or SLC39A1 or SLC39A4 or SLC39A2 or SLC39A10 | 14530970 Closed in the default model.
MAR06370 | zinc [cytosol] => zinc [extracellular] | several | - | SLC30A1 | 12748859 Closed in the default model.
MAR06059 | H+ [extracellular] + thiamin [extracellular] => H+ [cytosol] + thiamin [cytosol] | several | - | SLC19A2 or SLC19A3 | 14770311 Closed in the default model.
Transport of Thiamine | ATP [cytosol] + H2O [cytosol] + thiamin [cytosol] => ADP [cytosol] + H+ [cytosol] + Pi [cytosol] + thiamin [extracellular] | several | - | - | 10964259, 8254515 Closed in the default model.
Thiamine Transprot (Passive - Red Blood Cell) | thiamin [extracellular] => thiamin [cytosol] | several | - | - | 21749716 Closed in the default model.
Thiamine Transport in via Proton Antiport | H+ [cytosol] + thiamin [extracellular] <=> H+ [extracellular] + thiamin [cytosol] | several | - | SLC19A2 or SLC19A3 | -
MAR06109 | bilirubin [extracellular] + HCO3- [cytosol] + S-glutathionyl-2-4-dinitrobenzene [cytosol] => bilirubin [cytosol] + HCO3- [extracellular] + S-glutathionyl-2-4-dinitrobenzene [extracellular] | several | - | SLCO1A2 and SLCO1B3 | 14579113, 11076396 Closed in the default model.
MAR06110 | bilirubin [extracellular] + HCO3- [cytosol] + S-glutathionyl-ethacrynic acid [cytosol] => bilirubin [cytosol] + HCO3- [extracellular] + S-glutathionyl-ethacrynic acid [extracellular] | several | - | SLCO1A2 and SLCO1B3 | 14579113, 11076396 Closed in the default model.
MAR06185 | HCO3- [cytosol] + prostaglandin D2 [extracellular] + S-glutathionyl-2-4-dinitrobenzene [cytosol] => HCO3- [extracellular] + prostaglandin D2 [cytosol] + S-glutathionyl-2-4-dinitrobenzene [extracellular] | several | - | SLCO1B1 | 14579113, 11076396 Closed in the default model.
MAR06186 | HCO3- [cytosol] + prostaglandin D2 [extracellular] + S-glutathionyl-ethacrynic acid [cytosol] => HCO3- [extracellular] + prostaglandin D2 [cytosol] + S-glutathionyl-ethacrynic acid [extracellular] | several | - | SLCO1B1 | 14579113, 11076396 Closed in the default model.
MAR06200 | HCO3- [cytosol] + prostaglandin F2alpha [extracellular] + S-glutathionyl-2-4-dinitrobenzene [cytosol] => HCO3- [extracellular] + prostaglandin F2alpha [cytosol] + S-glutathionyl-2-4-dinitrobenzene [extracellular] | several | - | SLCO1B1 | 14579113, 11076396 Closed in the default model.
MAR06201 | HCO3- [cytosol] + prostaglandin F2alpha [extracellular] + S-glutathionyl-ethacrynic acid [cytosol] => HCO3- [extracellular] + prostaglandin F2alpha [cytosol] + S-glutathionyl-ethacrynic acid [extracellular] | several | - | SLCO1B1 | 14579113, 11076396 Closed in the default model.
MAR06354 | deoxyinosine [extracellular] + Na+ [extracellular] => deoxyinosine [cytosol] + Na+ [cytosol] | several | - | SLC28A2 or SLC28A3 | 12856181, 10772724 Closed in the default model.
MAR06369 | deoxyinosine [cytosol] => deoxyinosine [extracellular] | several | - | SLC29A1 or SLC29A2 | 12838422, 12006583, 14747464, 16595656, 17187757, 17279066, 7479738 Closed in the default model.
MAR06365 | deoxyinosine [extracellular] + 2 Na+ [extracellular] => deoxyinosine [cytosol] + 2 Na+ [cytosol] | several | - | SLC28A3 | 12856181
MAR06991 | nitrite [cytosol] <=> nitrite [extracellular] | several | - | - | -
Nitrite Dioxide Transport, Assumed Diffusion | H+ [extracellular] + nitrite [extracellular] => H+ [cytosol] + nitrite [cytosol] | several | - | - | - Closed in the default model.
MAR07629 | ATP [cytosol] + 2 Ca2+ [cytosol] + H2O [cytosol] => ADP [cytosol] + 2 Ca2+ [extracellular] + H+ [cytosol] + Pi [cytosol] | several | 3.6.3.8 | ATP2C1 or ATP2B4 or ATP2C2 or ATP2B3 or ATP2B1 or ATP2A3 or ATP2B2 or ATP2A2 or ATP2A1 | - Closed in the default model.
Na+/Ca2+-NH4+ Antiport | Ca2+ [extracellular] + 4 Na+ [cytosol] + NH4+ [extracellular] => Ca2+ [cytosol] + 4 Na+ [extracellular] + NH4+ [cytosol] | several | - | SLC24A1 or SLC24A2 | 10484410, 10662833, 11294880, 12379639, 14770312, 9478004 Closed in the default model.
MAR07630 | Ca2+ [cytosol] + 3 Na+ [extracellular] => Ca2+ [extracellular] + 3 Na+ [cytosol] | several | - | SLC8A3 or SLC8A2 or SLC8A1 | - Closed in the default model.
Calcium (Ca+2) Transport via Diffusion (Extracellular to Cytosol) | Ca2+ [extracellular] => Ca2+ [cytosol] | several | - | - | 21749716 Closed in the default model.
MAR07631 | Ca2+ [cytosol] + K+ [cytosol] + 4 Na+ [extracellular] => Ca2+ [extracellular] + K+ [extracellular] + 4 Na+ [cytosol] | several | - | SLC24A1 or SLC24A4 or SLC24A2 or SLC24A3 or SLC24A5 | - Closed in the default model.
MAR07632 | Ca2+ [cytosol] + 4 Na+ [extracellular] + NH3 [cytosol] => Ca2+ [extracellular] + 4 Na+ [cytosol] + NH3 [extracellular] | several | - | SLC24A1 or SLC24A2 | - Closed in the default model.
Ca ATPase | ATP [cytosol] + Ca2+ [cytosol] + H2O [cytosol] => ADP [cytosol] + Ca2+ [extracellular] + H+ [extracellular] + Pi [cytosol] | several | 3.6.3.6 | ATP2B4 or ATP2B3 or ATP2B1 or ATP2B2 | 7876199, 8396145 Closed in the default model.
Transport of Homocarnosine | Ca2+ [cytosol] + H+ [extracellular] + homocarnosine [cytosol] => Ca2+ [extracellular] + H+ [cytosol] + homocarnosine [extracellular] | several | - | - | 24514908 Closed in the default model.
MAR07639 | D-aspartate [extracellular] + H+ [extracellular] + K+ [cytosol] + 3 Na+ [extracellular] => D-aspartate [cytosol] + H+ [cytosol] + K+ [extracellular] + 3 Na+ [cytosol] | several | - | SLC1A3 or SLC1A6 or SLC1A1 or SLC1A2 or SLC1A7 | - Closed in the default model.
MAR07640 | D-aspartate [cytosol] <=> D-aspartate [peroxisome] | several | - | - | -
D-Aspartate Transport, Extracellular | D-aspartate [cytosol] <=> D-aspartate [extracellular] | several | - | - | -
MAR07650 | ATP [cytosol] + estradiol-17beta 3-glucuronide [cytosol] + H2O [cytosol] => ADP [cytosol] + estradiol-17beta 3-glucuronide [extracellular] + H+ [cytosol] + Pi [cytosol] | several | - | ABCC4 | -
MAR07651 | estradiol-17beta 3-glucuronide [extracellular] + HCO3- [cytosol] => estradiol-17beta 3-glucuronide [cytosol] + HCO3- [extracellular] | several | - | SLCO1A2 or SLCO4A1 or SLCO1B3 or SLCO1B1 or SLCO1C1 | -
MAR07649 | estradiol-17beta 3-glucuronide [cytosol] <=> estradiol-17beta 3-glucuronide [endoplasmic reticulum] | several | - | SLCO1A2 or SLCO4A1 or SLCO1B3 or SLCO1B1 or SLCO1C1 | -
17Beta-Estradiol 3-Glucosiduronic Acid Transport by ABCa8 | ATP [cytosol] + estradiol-17beta 3-glucuronide [extracellular] + H2O [cytosol] => ADP [cytosol] + estradiol-17beta 3-glucuronide [cytosol] + H+ [cytosol] + Pi [cytosol] | several | - | ABCA8 | - Closed in the default model.
MAR07666 | biotin [extracellular] + H+ [extracellular] => biotin [cytosol] + H+ [cytosol] | several | - | SLC16A1 | -
MAR07665 | biotin [cytosol] => biotin [nucleus] | several | - | - | - Closed in the default model.
Release of Biotin Across the Basolatral Membrane | biotin [cytosol] => biotin [extracellular] | several | - | - | 1953660, 21749321
MAR07667 | ATP [cytosol] + biotin [extracellular] + H2O [cytosol] + 2 Na+ [extracellular] => ADP [cytosol] + biotin [cytosol] + H+ [cytosol] + 2 Na+ [cytosol] + Pi [cytosol] | several | - | SLC5A6 | -
MAR09609 | biotin [extracellular] + 2 Na+ [extracellular] => biotin [cytosol] + 2 Na+ [cytosol] | several | - | SLC5A6 | -
Biotin Transport via Sodium Symport | ATP [cytosol] + biotin [extracellular] + H2O [cytosol] + Na+ [extracellular] => ADP [cytosol] + biotin [cytosol] + H+ [cytosol] + Na+ [cytosol] + Pi [cytosol] | several | - | SLC5A6 | 10329687, 10334869, 12646417, 15561972, 9516450
Biotin Uptake (Antiport) | biotin [extracellular] + H+ [cytosol] => biotin [cytosol] + H+ [extracellular] | several | - | SLC19A3 | 14770311, 15623830 Closed in the default model.
MAR08015 | vitamin D3 [cytosol] => vitamin D3 [extracellular] | several | - | - | -
MAR08076 | 2 HCO3- [cytosol] + Na+ [cytosol] => 2 HCO3- [extracellular] + Na+ [extracellular] | several | - | SLC4A7 or SLC4A4 or SLC4A9 or SLC4A5 | - Closed in the default model.
MAR08077 | 3 HCO3- [cytosol] + Na+ [cytosol] => 3 HCO3- [extracellular] + Na+ [extracellular] | several | - | SLC4A7 or SLC4A4 or SLC4A9 or SLC4A5 | - Closed in the default model.
MAR08364 | acetone [extracellular] + H+ [extracellular] => acetone [cytosol] + H+ [cytosol] | several | - | SLC16A7 or SLC16A3 or SLC16A1 | -
MAR08365 | acetone [cytosol] + H+ [inner mitochondria] => acetone [mitochondria] + H+ [mitochondria] | several | - | SLC16A1 | -
Free Diffusion | acetone [mitochondria] => acetone [extracellular] | several | - | - | 4358819
MAR08635 | bilirubin [extracellular] + HCO3- [cytosol] => bilirubin [cytosol] + HCO3- [extracellular] | several | - | SLCO1B1 | - Closed in the default model.
MAR08922 | 2 ATP [cytosol] + 2 H2O [cytosol] + 3 L-metanephrine [cytosol] => 2 ADP [cytosol] + 2 H+ [cytosol] + 3 L-metanephrine [extracellular] + 2 Pi [cytosol] | several | - | - | - Closed in the default model.
Transport of Metanephrine | L-metanephrine [extracellular] <=> L-metanephrine [cytosol] | several | - | - | 24870542
Metanephrine Secretion via Secretory Vesicle (ATP Driven) | ATP [cytosol] + H2O [cytosol] + L-metanephrine [cytosol] => ADP [cytosol] + H+ [cytosol] + L-metanephrine [extracellular] + Pi [cytosol] | several | 1.1.1.37 | - | - Closed in the default model.
MAR08923 | ATP [cytosol] + H2O [cytosol] + phylloquinone [extracellular] => ADP [cytosol] + H+ [cytosol] + phylloquinone [cytosol] + Pi [cytosol] | several | - | - | - Closed in the default model.
Transport of Vitamin K into Lymph | phylloquinone [cytosol] => phylloquinone [extracellular] | several | - | - | 18841274 Closed in the default model.
MAR08929 | D-proline [extracellular] + H+ [extracellular] => D-proline [cytosol] + H+ [cytosol] | several | - | SLC36A1 | -
D-Proline Transport, Extracellular | D-proline [cytosol] <=> D-proline [extracellular] | several | - | - | -
MAR08932 | HCO3- [cytosol] + prostaglandin D2 [extracellular] => HCO3- [extracellular] + prostaglandin D2 [cytosol] | several | - | SLCO2A1 | - Closed in the default model.
MAR09178 | etiocholanolone [cytosol] <=> etiocholanolone [extracellular] | several | - | - | -
MAR09180 | D-ornithine [cytosol] <=> D-ornithine [extracellular] | several | - | - | -
MAR09195 | creatinine [cytosol] <=> creatinine [extracellular] | several | - | SLC22A2 | -
MAR09619 | creatinine [extracellular] + H+ [extracellular] => creatinine [cytosol] + H+ [cytosol] | several | - | SLC47A1 or SLC47A2 | - Closed in the default model.
MAR09649 | coproporphyrin I [cytosol] <=> coproporphyrin I [extracellular] | several | - | - | -
Transport by OATP1B Carriers into Extracellular Space | coproporphyrin I [extracellular] + HCO3- [cytosol] => coproporphyrin I [cytosol] + HCO3- [extracellular] | several | - | SLCO1B3 or SLCO1B1 | 26383540 Closed in the default model.
Transport by Atb Binding Cassette Transporter ABCc2 into Extracellular Space | ATP [cytosol] + coproporphyrin I [cytosol] + H2O [cytosol] => ADP [cytosol] + coproporphyrin I [extracellular] + H+ [cytosol] + Pi [cytosol] | several | 3.6.3.44 | ABCC2 | 19656454 Closed in the default model.
MAR09650 | coproporphyrin III [cytosol] <=> coproporphyrin III [extracellular] | several | - | - | -
Transport by OATP1B Carriers into Extracellular Space | coproporphyrin III [extracellular] + HCO3- [cytosol] => coproporphyrin III [cytosol] + HCO3- [extracellular] | several | 3.6.3.44 | SLCO1B3 or SLCO1B1 or SLCO2B1 | 26383540 Closed in the default model.
Transport by Atb Binding Cassette Transporter ABCc2 into Extracellular Space | ATP [cytosol] + coproporphyrin III [cytosol] + H2O [cytosol] => ADP [cytosol] + coproporphyrin III [extracellular] + H+ [cytosol] + Pi [cytosol] | several | - | ABCC2 or ABCB6 | 19656454, 25573285 Closed in the default model.
MAR02116 | vitamin D3 [cytosol] + H+ [inner mitochondria] => H+ [mitochondria] + vitamin D3 [mitochondria] | several | - | FOSL1 | - Closed in the default model.
Vitamin D3 Transport from Mitochondria | vitamin D3 [mitochondria] => vitamin D3 [cytosol] | several | - | - | - Closed in the default model.
Vitamin D3 Transport in Mitochondria | vitamin D3 [cytosol] => vitamin D3 [mitochondria] | several | - | - | - Closed in the default model.
MAR02127 | calcitriol [cytosol] <=> calcitriol [mitochondria] | several | - | - | -
MAR02141 | calcitriol + H+ + NADPH + O2 => calcitetrol + H2O + NADP+ | mitochondria | 1.14.13.126 | CYP24A1 | -
MAR04743 | 5-aminolevulinate [cytosol] <=> 5-aminolevulinate [mitochondria] | several | - | - | -
MAR06332 | ATP [mitochondria] + dADP [cytosol] => ATP [cytosol] + dADP [mitochondria] | several | - | SLC25A19 | 14598172 Closed in the default model.
MAR07804 | dADP [mitochondria] + dCDP [cytosol] => dADP [cytosol] + dCDP [mitochondria] | several | - | SLC25A19 | - Closed in the default model.
MAR06335 | ADP [mitochondria] + dADP [cytosol] => ADP [cytosol] + dADP [mitochondria] | several | - | SLC25A19 | 14598172 Closed in the default model.
MAR07806 | dADP [mitochondria] + dGDP [cytosol] => dADP [cytosol] + dGDP [mitochondria] | several | - | SLC25A19 | - Closed in the default model.
MAR07812 | dADP [cytosol] + dUDP [mitochondria] => dADP [mitochondria] + dUDP [cytosol] | several | - | SLC25A19 | - Closed in the default model.
MAR07820 | dADP [cytosol] + dTDP [mitochondria] <=> dADP [mitochondria] + dTDP [cytosol] | several | - | SLC25A19 | -
MAR07831 | dADP [mitochondria] + dUTP [cytosol] => dADP [cytosol] + dUTP [mitochondria] | several | - | SLC25A19 | - Closed in the default model.
MAR07838 | dADP [mitochondria] + dTTP [cytosol] => dADP [cytosol] + dTTP [mitochondria] | several | - | SLC25A19 | - Closed in the default model.
MAR07844 | dADP [mitochondria] + dCTP [cytosol] => dADP [cytosol] + dCTP [mitochondria] | several | - | SLC25A19 | - Closed in the default model.
MAR07847 | dADP [mitochondria] + dGTP [cytosol] => dADP [cytosol] + dGTP [mitochondria] | several | - | SLC25A19 | - Closed in the default model.
MAR07854 | dADP [mitochondria] + dATP [cytosol] => dADP [cytosol] + dATP [mitochondria] | several | - | SLC25A19 | - Closed in the default model.
MAR07808 | dTDP [cytosol] + dUDP [mitochondria] => dTDP [mitochondria] + dUDP [cytosol] | several | - | SLC25A19 | - Closed in the default model.
MAR07818 | dGDP [cytosol] + dTDP [mitochondria] <=> dGDP [mitochondria] + dTDP [cytosol] | several | - | SLC25A19 | -
MAR07829 | dGDP [mitochondria] + dUTP [cytosol] => dGDP [cytosol] + dUTP [mitochondria] | several | - | SLC25A19 | - Closed in the default model.
MAR06333 | ATP [mitochondria] + dGDP [cytosol] => ATP [cytosol] + dGDP [mitochondria] | several | - | SLC25A19 | 14598172 Closed in the default model.
MAR07837 | dGDP [mitochondria] + dTTP [cytosol] => dGDP [cytosol] + dTTP [mitochondria] | several | - | SLC25A19 | - Closed in the default model.
MAR06336 | ADP [mitochondria] + dGDP [cytosol] => ADP [cytosol] + dGDP [mitochondria] | several | - | SLC25A19 | 14598172 Closed in the default model.
MAR07843 | dCTP [cytosol] + dGDP [mitochondria] => dCTP [mitochondria] + dGDP [cytosol] | several | - | SLC25A19 | - Closed in the default model.
MAR07810 | dGDP [cytosol] + dUDP [mitochondria] => dGDP [mitochondria] + dUDP [cytosol] | several | - | SLC25A19 | - Closed in the default model.
MAR07851 | dGDP [mitochondria] + dGTP [cytosol] => dGDP [cytosol] + dGTP [mitochondria] | several | - | SLC25A19 | - Closed in the default model.
MAR07824 | dCDP [mitochondria] + dGDP [cytosol] => dCDP [cytosol] + dGDP [mitochondria] | several | - | SLC25A19 | - Closed in the default model.
MAR07814 | dCDP [cytosol] + dUDP [mitochondria] => dCDP [mitochondria] + dUDP [cytosol] | several | - | SLC25A19 | - Closed in the default model.
MAR07830 | dATP [cytosol] + dCDP [mitochondria] => dATP [mitochondria] + dCDP [cytosol] | several | - | SLC25A19 | - Closed in the default model.
MAR07822 | dCDP [cytosol] + dTDP [mitochondria] => dCDP [mitochondria] + dTDP [cytosol] | several | - | SLC25A19 | - Closed in the default model.
MAR07832 | dCDP [mitochondria] + dUTP [cytosol] => dCDP [cytosol] + dUTP [mitochondria] | several | - | SLC25A19 | - Closed in the default model.
MAR07825 | ADP [mitochondria] + dCDP [cytosol] => ADP [cytosol] + dCDP [mitochondria] | several | - | SLC25A19 | - Closed in the default model.
MAR07840 | dCDP [mitochondria] + dTTP [cytosol] => dCDP [cytosol] + dTTP [mitochondria] | several | - | SLC25A19 | - Closed in the default model.
MAR07826 | ATP [mitochondria] + dCDP [cytosol] => ATP [cytosol] + dCDP [mitochondria] | several | - | SLC25A19 | - Closed in the default model.
MAR07841 | dCDP [mitochondria] + dCTP [cytosol] => dCDP [cytosol] + dCTP [mitochondria] | several | - | SLC25A19 | - Closed in the default model.
MAR07852 | dCDP [mitochondria] + dGTP [cytosol] => dCDP [cytosol] + dGTP [mitochondria] | several | - | SLC25A19 | - Closed in the default model.
MAR07815 | ATP [mitochondria] + dTDP [cytosol] => ATP [cytosol] + dTDP [mitochondria] | several | - | SLC25A19 | - Closed in the default model.
MAR07827 | dTDP [mitochondria] + dUTP [cytosol] => dTDP [cytosol] + dUTP [mitochondria] | several | - | SLC25A19 | -
MAR07816 | ADP [mitochondria] + dTDP [cytosol] => ADP [cytosol] + dTDP [mitochondria] | several | - | SLC25A19 | - Closed in the default model.
MAR07836 | dTDP [mitochondria] + dTTP [cytosol] => dTDP [cytosol] + dTTP [mitochondria] | several | - | SLC25A19 | - Closed in the default model.
MAR07856 | dTDP [cytosol] => dTDP [nucleus] | several | - | - | - Closed in the default model.
MAR07848 | dATP [cytosol] + dTDP [mitochondria] => dATP [mitochondria] + dTDP [cytosol] | several | - | SLC25A19 | - Closed in the default model.
MAR07850 | dGTP [cytosol] + dTDP [mitochondria] => dGTP [mitochondria] + dTDP [cytosol] | several | - | SLC25A19 | - Closed in the default model.
MAR06334 | ATP [mitochondria] + dUDP [cytosol] => ATP [cytosol] + dUDP [mitochondria] | several | - | SLC25A19 | 14598172 Closed in the default model.
MAR07828 | dUDP [mitochondria] + dUTP [cytosol] => dUDP [cytosol] + dUTP [mitochondria] | several | - | SLC25A19 | - Closed in the default model.
MAR06337 | ADP [mitochondria] + dUDP [cytosol] => ADP [cytosol] + dUDP [mitochondria] | several | - | SLC25A19 | 14598172 Closed in the default model.
MAR07835 | dTTP [cytosol] + dUDP [mitochondria] => dTTP [mitochondria] + dUDP [cytosol] | several | - | SLC25A19 | - Closed in the default model.
MAR07858 | dUDP [cytosol] => dUDP [nucleus] | several | - | - | - Closed in the default model.
MAR07839 | dATP [cytosol] + dUDP [mitochondria] => dATP [mitochondria] + dUDP [cytosol] | several | - | SLC25A19 | - Closed in the default model.
MAR07842 | dCTP [cytosol] + dUDP [mitochondria] => dCTP [mitochondria] + dUDP [cytosol] | several | - | SLC25A19 | - Closed in the default model.
MAR07849 | dGTP [cytosol] + dUDP [mitochondria] => dGTP [mitochondria] + dUDP [cytosol] | several | - | SLC25A19 | - Closed in the default model.
MAR07853 | dATP [cytosol] + dGDP [mitochondria] => dATP [mitochondria] + dGDP [cytosol] | several | - | SLC25A19 | - Closed in the default model.
MAR09179 | D-ornithine [cytosol] <=> D-ornithine [peroxisome] | several | - | - | -
Transport of Ornithine, Peroxisomal | D-ornithine [peroxisome] + H+ [cytosol] => D-ornithine [cytosol] + H+ [peroxisome] | several | - | - | 12807890 Closed in the default model.
Transport of Ornithine, Extracellular Space | D-ornithine [cytosol] + H+ [extracellular] => D-ornithine [extracellular] + H+ [cytosol] | several | - | - | 12807890 Closed in the default model.
MAR05424 | N-acetylneuraminate [cytosol] <=> N-acetylneuraminate [nucleus] | several | - | - | -
MAR08828 | PI pool [cytosol] <=> PI pool [nucleus] | several | - | - | -
MAR08894 | GMP [cytosol] => GMP [nucleus] | several | - | - | - Closed in the default model.
MAR07196 | H+ [cytosol] + N-acetylneuraminate [cytosol] <=> H+ [lysosome] + N-acetylneuraminate [lysosome] | several | - | SLC17A5 | -
MAR07727 | GMP [cytosol] => GMP [lysosome] | several | - | - | - Closed in the default model.
MAR07331 | GMP [cytosol] <=> GMP [Golgi apparatus] | several | - | - | -
MAR07733 | GDP-L-fucose [cytosol] + GMP [Golgi apparatus] <=> GDP-L-fucose [Golgi apparatus] + GMP [cytosol] | several | - | SLC35C1 | -
MAR01672 | 7alpha-hydroxycholest-4-en-3-one [cytosol] => 7alpha-hydroxycholest-4-en-3-one [endoplasmic reticulum] | several | - | - | 12543708 Closed in the default model.
Active Transport | 7alpha-hydroxycholest-4-en-3-one [endoplasmic reticulum] + ATP [endoplasmic reticulum] + H2O [endoplasmic reticulum] => 7alpha-hydroxycholest-4-en-3-one [cytosol] + ADP [endoplasmic reticulum] + H+ [endoplasmic reticulum] + Pi [endoplasmic reticulum] | several | - | - | 12543708 Closed in the default model.
Transport of 7Alpha-Hydroxycholest-4-En-3-One, Active Transport | 7alpha-hydroxycholest-4-en-3-one [cytosol] + ATP [cytosol] + H2O [cytosol] => ADP [cytosol] + H+ [cytosol] + Pi [cytosol] + 7alpha-hydroxycholest-4-en-3-one [extracellular] | several | - | ABCB11 or ABCC3 or ABCC11 | 19498215 Closed in the default model.
Transport of 7Alpha-Hydroxycholest-4-En-3-One, Sodium Symport | 7alpha-hydroxycholest-4-en-3-one [cytosol] + Na+ [cytosol] => Na+ [extracellular] + 7alpha-hydroxycholest-4-en-3-one [extracellular] | several | - | SLC10A1 | 19498215 Closed in the default model.
MAR05203 | apoB100 [cytosol] => apoB100 [endoplasmic reticulum] | several | - | - | 12006608 Closed in the default model.
MAR05211 | apoE [cytosol] => apoE [endoplasmic reticulum] | several | - | - | 12006608 Closed in the default model.
MAR09177 | etiocholanolone [cytosol] <=> etiocholanolone [endoplasmic reticulum] | several | - | - | -
Transport of 3Alpha-Hydroxy-5Beta-Androstan-17-One, Endoplasmatic Reticulum | ATP [cytosol] + etiocholanolone [endoplasmic reticulum] + H2O [cytosol] => ADP [cytosol] + etiocholanolone [cytosol] + H+ [cytosol] + Pi [cytosol] | several | - | - | 15290871 Closed in the default model.
Transport of 3Alpha-Hydroxy-5Beta-Androstan-17-One, Extracellular | ATP [cytosol] + etiocholanolone [cytosol] + H2O [cytosol] => ADP [cytosol] + etiocholanolone [extracellular] + H+ [cytosol] + Pi [cytosol] | several | - | ABCB1 | 15290871 Closed in the default model.
Transport of Pristanoyl Coenzyme A, Peroxisomal | Pristanoyl Coenzyme A [peroxisome] <=> Pristanoyl Coenzyme A [cytosol] | several | - | - | -
Transport of Pristanoylcoa from Cytosol to Peroxisomes. | ATP [cytosol] + H2O [cytosol] + Pristanoyl Coenzyme A [cytosol] => ADP [cytosol] + H+ [cytosol] + Pi [cytosol] + Pristanoyl Coenzyme A [peroxisome] | several | - | ABCD3 | 11356164 Closed in the default model.
Phosphatidylserine Flippase | ATP [cytosol] + H2O [cytosol] + PS-LD pool [extracellular] => ADP [cytosol] + H+ [cytosol] + Pi [cytosol] + PS-LD pool [cytosol] | several | - | ATP8A1 or ATP10A | 10198212, 10856717, 11353404 Closed in the default model.
Phosphatidylserine Flippase | ATP [cytosol] + H2O [cytosol] + PS-LD pool [cytosol] => ADP [cytosol] + H+ [cytosol] + Pi [cytosol] + PS-LD pool [mitochondria] | several | - | ATP8A1 or ATP10A | 10198212, 10856717, 11353404
Transport of Phosphatidylserine | PS-LD pool [extracellular] <=> PS-LD pool [cytosol] | several | 2.7.8.8 | - | -
Phosphatidylserine Transport by ABCa1 | ATP [cytosol] + H2O [cytosol] + PS-LD pool [cytosol] => ADP [cytosol] + H+ [cytosol] + Pi [cytosol] + PS-LD pool [extracellular] | several | - | ABCA1 | - Closed in the default model.
Cholesterol Ester Transporter | cholesterol-ester pool [extracellular] <=> cholesterol-ester pool [cytosol] | several | - | - | 12840657
Transport of Cholesterol Ester | cholesterol-ester pool [cytosol] => cholesterol-ester pool [extracellular] | several | - | - | - Closed in the default model.
Free Diffusion | HCO3- [cytosol] => HCO3- [mitochondria] | several | - | - | 911815 Closed in the default model.
Release of B12 by SIMPle Diffusion | cobamide-coenzyme [cytosol] => cobamide-coenzyme [extracellular] | several | - | - | - Closed in the default model.
Transport of Adenosylcobalamin into the Intestine | cobamide-coenzyme [extracellular] => cobamide-coenzyme [cytosol] | several | - | CUBN and CBLIF and AMN | 19832808 Closed in the default model.
Transport of Glycylproline by the Apical Pept1 Amino Acid Transporters | H+ [extracellular] + Glycylproline [extracellular] => H+ [cytosol] + Glycylproline [cytosol] | several | - | SLC15A1 | 7858848, 14965252, 14977407, 10330047 Closed in the default model.
Transport of Glycylproline | Glycylproline [cytosol] <=> Glycylproline [extracellular] | several | - | - | 24870542
Transport of Leucylleucine by the Apical Pept1 Amino Acid Transporters | H+ [extracellular] + Leucylleucine [extracellular] => H+ [cytosol] + Leucylleucine [cytosol] | several | - | SLC15A1 | 7858848, 14965252, 14977407, 10330047 Closed in the default model.
Transport of Leucylleucine, Reversible | Leucylleucine [cytosol] <=> Leucylleucine [extracellular] | several | - | - | 24870542
Transport of Prolylglycine by the Apical Pept1 Amino Acid Transporters | H+ [extracellular] + L-Prolinylglycine [extracellular] => H+ [cytosol] + L-Prolinylglycine [cytosol] | several | - | SLC15A1 | 7858848, 14965252, 14977407, 10330047 Closed in the default model.
Transport of Prolylglycine | L-Prolinylglycine [cytosol] <=> L-Prolinylglycine [extracellular] | several | - | - | 24870542
Vitamin Transport by ABCa4 | ATP [cytosol] + H2O [cytosol] + retinal [extracellular] => ADP [cytosol] + H+ [cytosol] + Pi [cytosol] + retinal [cytosol] | several | - | ABCA4 | - Closed in the default model.
Transport of Retinal | retinal [cytosol] <=> retinal [extracellular] | several | - | - | 24870542
Transport of O-Propanoylcarnitine | Na+ [cytosol] + O-propanoylcarnitine [cytosol] => Na+ [extracellular] + O-propanoylcarnitine [extracellular] | several | - | SLC22A5 | - Closed in the default model.
Transport of O-Propanoylcarnitine, Sodium Symport | O-propanoylcarnitine [cytosol] <=> O-propanoylcarnitine [extracellular] | several | - | - | -
Transport of O-Propanoylcarnitine | O-propanoylcarnitine [extracellular] => O-propanoylcarnitine [cytosol] | several | - | - | - Closed in the default model.
Transport of 6Z,9Z-Octadecadienoylcarnitine | (6Z,9Z)-octadecadienoylcarnitine [cytosol] + Na+ [cytosol] => Na+ [extracellular] + (6Z,9Z)-octadecadienoylcarnitine [extracellular] | several | - | SLC22A5 | - Closed in the default model.
Transport of 6Z,9Z-Octadecadienoylcarnitine | (6Z,9Z)-octadecadienoylcarnitine [extracellular] <=> (6Z,9Z)-octadecadienoylcarnitine [cytosol] | several | - | - | -
Transport of L-Oleoylcarnitine | Na+ [cytosol] + octadecenoylcarnitine(5) [cytosol] => Na+ [extracellular] + octadecenoylcarnitine(5) [extracellular] | several | - | SLC22A5 | - Closed in the default model.
Transport of L-Oleoylcarnitine | octadecenoylcarnitine(5) [extracellular] <=> octadecenoylcarnitine(5) [cytosol] | several | - | - | -
Transport of O-Octadecanoyl-R-Carnitine | Na+ [cytosol] + stearoylcarnitine [cytosol] => Na+ [extracellular] + stearoylcarnitine [extracellular] | several | - | SLC22A5 | - Closed in the default model.
Transport of O-Octadecanoyl-R-Carnitine | stearoylcarnitine [extracellular] <=> stearoylcarnitine [cytosol] | several | - | - | -
Transport of Palmitoleoyl-Carnitine | Na+ [cytosol] + palmitoleoyl-carnitine [cytosol] => Na+ [extracellular] + palmitoleoyl-carnitine [extracellular] | several | - | SLC22A5 | - Closed in the default model.
Transport of Palmitoleoyl-Carnitine | palmitoleoyl-carnitine [extracellular] <=> palmitoleoyl-carnitine [cytosol] | several | - | - | -
Transport of Elaidic Carnitine, Sodium Symport | (9E)-octadecenoylcarnitine [cytosol] + Na+ [cytosol] => Na+ [extracellular] + (9E)-octadecenoylcarnitine [extracellular] | several | 3.1.1.4 | - | - Closed in the default model.
Transport of Elaidic Carnitine by Diffusion | (9E)-octadecenoylcarnitine [cytosol] <=> (9E)-octadecenoylcarnitine [extracellular] | several | - | - | -
Transport of Elaidic Carnitine | (9E)-octadecenoylcarnitine [extracellular] => (9E)-octadecenoylcarnitine [cytosol] | several | - | - | - Closed in the default model.
Transport of Tetradecanoyl Carnitine, Sodium Symport | Na+ [cytosol] + tetradecenoylcarnitine(5) [cytosol] => Na+ [extracellular] + tetradecenoylcarnitine(5) [extracellular] | several | 3.1.1.4 | - | - Closed in the default model.
Transport of Tetradecanoyl Carnitine | tetradecenoylcarnitine(5) [extracellular] <=> tetradecenoylcarnitine(5) [cytosol] | several | - | - | -
Transport of 12-Hydroperoxyeicosa-5, 8, 10, 14-Tetraenoate, by FATP | 12(S)-HPETE [cytosol] + ATP [cytosol] + H2O [cytosol] => 12(S)-HPETE [extracellular] + ADP [cytosol] + H+ [cytosol] + Pi [cytosol] | several | 3.1.1.4 | - | 9831619, 5555776, 23104810 Closed in the default model.
Transport of 12-Hydroperoxyeicosa-5, 8, 10, 14-Tetraenoate, by Diffusion | 12(S)-HPETE [extracellular] => 12(S)-HPETE [cytosol] | several | - | - | 17494091, 17164132, 8593700
Transport of 15(S)-HPETE, Active Transport | 15(S)-HPETE [cytosol] + ATP [cytosol] + H2O [cytosol] => ADP [cytosol] + H+ [cytosol] + Pi [cytosol] + 15(S)-HPETE [extracellular] | several | 3.1.1.4 | - | 23104810 Closed in the default model.
Transport of 15(S)-HPETE, Diffusion | 15(S)-HPETE [extracellular] => 15(S)-HPETE [cytosol] | several | - | - | 17494091, 17164132, 8593700
Transport of 5-Amino-4-Oxopentanoate, Proton Symport | 5-aminolevulinate [cytosol] + 2 H+ [cytosol] <=> 2 H+ [extracellular] + 5-aminolevulinate [extracellular] | several | 3.1.1.4 | - | 11752223
5-Aminolevulinate Transport in via Proton Symport | H+ [extracellular] + 5-aminolevulinate [extracellular] => 5-aminolevulinate [cytosol] + H+ [cytosol] | several | - | - | 21749716 Closed in the default model.
Transport of 11, 12-EET, FATP | 11,12-EET [cytosol] + ATP [cytosol] + H2O [cytosol] => ADP [cytosol] + H+ [cytosol] + Pi [cytosol] + 11,12-EET [extracellular] | several | - | - | 23104810 Closed in the default model.
Transport of 11, 12-EET, Diffusion | 11,12-EET [extracellular] => 11,12-EET [cytosol] | several | - | - | 17494091, 17164132, 8593700
Transport of 14, 15-EET, Active Transport | 14,15-EET [cytosol] + ATP [cytosol] + H2O [cytosol] => ADP [cytosol] + H+ [cytosol] + Pi [cytosol] + 14,15-EET [extracellular] | several | - | - | 9831619, 5555776, 23104810 Closed in the default model.
Transport of 14, 15-EET, Diffusion | 14,15-EET [extracellular] => 14,15-EET [cytosol] | several | - | - | 17494091, 17164132, 8593700
Transport of 12S-HHT, FATP | 12(S)-HHT [cytosol] + ATP [cytosol] + H2O [cytosol] => ADP [cytosol] + H+ [cytosol] + Pi [cytosol] + 12(S)-HHT [extracellular] | several | - | - | 24653705, 9831619, 5555776, 23104810
Transport of 12S-HHT by Diffusion | 12(S)-HHT [extracellular] => 12(S)-HHT [cytosol] | several | - | - | 17494091, 17164132, 8593700 Closed in the default model.

Subsystem: Transport reactions